Organism: Escherichia coli
Category: Metabolic

Summary
Phospholipids are membrane components in E. coli. The major phospholipids of E. coli are phosphatidylethanolamine, phosphatidylglycerol and cardiolipin. All phospholipids contain sn-glycerol-3-phosphate esterified with fatty acids at the sn-1 and sn-2 positions. The reaction starts from a glycerone phosphate (dihydroxyacetone phosphate) produced in glycolysis. The glycerone phosphate is transformed to a sn-glycerol 3-phosphate (glycerol 3 phosphate) by NADPH driven glycerol-3-phosphate dehydrogenase. Sn-glycerol 3-phosphate is transformed to a 1-acyl-sn-glycerol 3-phosphate(1-oleyl-2-lyso-phosphatidate , 1-palmitoylglycerol 3-phosphate , 1-stearoyl-sn-glycerol 3-phosphate). This can be achieve by a sn-glycerol-3-phosphate 1-0-acyltransferase that interacts either with a long-chain acyl-CoA or with an acyl-[acp]. The 1-acyl-sn-glycerol 3-phosphate is transformed into a 1,2-diacyl-sn-glycerol 3-phosphate through a 1-acylglycerol-3-phosphate O-acyltransferase. This compound is then converted into a CPD-diacylglycerol through a CTP (phosphatidate cytididyltransferase. CPD-diacylglycerol can be transformed either to a L-1-phosphatidylserine or a L-1-phosphatidylglycerol-phosphate through a phosphatidylserine synthase or a phosphatidylglycerophosphate synthase respectively. The L-1-phosphatidylserine transforms into L-1-phosphatidylethanolamine through a phosphatidylserine decarboxylase, o the other hand L-1-phosphatidylglycerol-phosphate gets transformed into a L-1-phosphatidyl-glycerol through a phosphatidylglycerophosphatase. These 2 products combines produce a cardiolipin and a ethanolamine. The L-1 phosphatidyl-glycerol can also interact with cardiolipin synthase resulting in a glycerol and a cardiolipin.

References
PMID 26443744

Pathway: Phospholipid Biosynthesis CL(10:0/16:1(9Z)/16:1(11Z)/18:0) (PW757042)